Lactobacillus lindneri DSM 20690 = JCM 11027 (Tjmoutinho/Lactobacillus): Histidine metabolism
Organism: Fructilactobacillus lindneri DSM 20690 = JCM 11027
3 reactions and 3 genes.
The model file names no subsystems; reactions are grouped by the subsystem or pathway that their identifiers have in BiGG, VMH, KEGG or MetaCyc, so a group may be only a fragment of its pathway.

1. N-Formyl-L-aspartate amidohydrolase (rxn00376_c), EC 3.5.1.15, 3.5.1.8
   H2O + N-Formyl-L-aspartate <-> L-Aspartate + Formate  (cytosol)
   Genes: 1122148_._5_._peg_._117

2. N-Formimino-L-glutamate formiminohydrolase (rxn01639_c), EC 3.5.3.8
   L-Glutamate + Formamide -> H2O + N-Formimino-L-glutamate  (cytosol)
   Genes: 1122148_._5_._peg_._98

3. 5-Formiminotetrahydrofolate:L-glutamate N-formiminotransferase (rxn01641_c), EC 2.1.2.5
   L-Glutamate + 5-Formiminotetrahydrofolate <-> Tetrahydrofolate + N-Formimino-L-glutamate  (cytosol)
   Genes: 1122148_._5_._peg_._574